A KEGG organism pathway
Organism: Corynebacterium glutamicum R (Prokaryotes > Bacteria > Actinomycetota > Corynebacterium)
The steps and any description are KEGG's general ones. This genome's genes are matched to them by orthology.

Reaction sequence 1
Step 1: L-Serine => O-Acetyl-L-serine. L-Serine + Acetyl-CoA <=> O-Acetyl-L-serine + CoA (R00586, EC 2.3.1.30). Catalysed by serine O-acetyltransferase: cgR_2466.
Step 2: O-Acetyl-L-serine + Hydrogen sulfide => L-Cysteine. O-Acetyl-L-serine + Hydrogen sulfide <=> L-Cysteine + Acetate (R00897, EC 2.5.1.47). Catalysed by cysteine synthase: cgR_2465.

Reaction sequence 2 (genes listed for only part of it)
Step 1: Sulfate <=> Adenylyl sulfate. ATP + Sulfate <=> Diphosphate + Adenylyl sulfate (R00529, EC 2.7.7.4). Catalysed by sulfate adenylyltransferase subunit 1: cgR_2700; sulfate adenylyltransferase subunit 2: cgR_2701.
Step 2: Adenylyl sulfate => 3'-Phosphoadenylyl sulfate. Reaction R00509. No gene is listed for this step.
Step 3: 3'-Phosphoadenylyl sulfate => Sulfite. Thioredoxin + 3'-Phosphoadenylyl sulfate <=> Thioredoxin disulfide + Sulfite + Adenosine 3',5'-bisphosphate (R02021, EC 1.8.4.8). Catalysed by phosphoadenosine phosphosulfate reductase: cgR_2702.
Step 4: Sulfite <=> Hydrogen sulfide. Hydrogen sulfide + 6 Oxidized ferredoxin + 3 H2O <=> Sulfite + 6 Reduced ferredoxin + 6 H+ (R00859, EC 1.8.7.1). Catalysed by sulfite reductase (ferredoxin): cgR_2703.

Further reactions
* 3'-Phosphoadenylyl sulfate => Adenylyl sulfate. 3'-Phosphoadenylyl sulfate + H2O <=> Adenylyl sulfate + Orthophosphate (R00508, EC 3.1.3.7). Catalysed by 3'(2'), 5'-bisphosphate nucleotidase: cgR_0960; bifunctional oligoribonuclease and PAP phosphatase NrnA: cgR_1812.
* O-Succinyl-L-homoserine + Hydrogen sulfide => Succinate + L-Homocysteine. O-Succinyl-L-homoserine + Hydrogen sulfide <=> L-Homocysteine + Succinate (R01288, EC 2.5.1.48). Catalysed by cystathionine gamma-synthase: cgR_2348.
* Thiosulfate => Sulfite. Thiosulfate + Cyanide ion <=> Sulfite + Thiocyanate (R01931, EC 2.8.1.1). Catalysed by thiosulfate/3-mercaptopyruvate sulfurtransferase: cgR_0821, cgR_1485, cgR_2672.
* L-Homoserine => O-Succinyl-L-homoserine. Succinyl-CoA + L-Homoserine <=> CoA + O-Succinyl-L-homoserine (R01777, EC 2.3.1.46). Catalysed by homoserine O-acetyltransferase/O-succinyltransferase: cgR_0774, cgR_0954.
* Alkanesulfonate => Sulfite. Alkanesulfonate + Reduced FMN + Oxygen <=> Aldehyde + FMN + Sulfite + H2O (R07210, EC 1.14.14.5). Catalysed by FMN reductase: cgR_1691; alkanesulfonate monooxygenase: cgR_1298.
* Methanesulfonic acid => Sulfite. Methanesulfonic acid + Reduced FMN + Oxygen <=> FMN + Sulfite + H2O + Formaldehyde (R10206, EC 1.14.14.34, 1.14.14.5). Catalysed by FMN reductase: cgR_1691; alkanesulfonate monooxygenase: cgR_1298.

Other genes on the map
* cgR_1301: hypothetical protein [K15553]
* cgR_1299: hypothetical protein [K15554]
* cgR_1300: hypothetical protein [K15555; EC 7.6.2.14]

Name of this pathway: Sulfur metabolism - Corynebacterium glutamicum R
KEGG pathway cgt00920
Class: Metabolism > Energy metabolism

Modules complete in this genome
* Cysteine biosynthesis, serine => cysteine (M00021)
